L-threonine degradation III (to methylglyoxal) in Enterobacter hormaechei
Subsystem of Enterobacter-Hormaechei (paromita98/RECONSTRUCTION-OF-GENOME-SCALE-METABOLIC-MODEL), a genome-scale metabolic model of Enterobacter hormaechei. It holds 10 reactions and 2 genes.

1. L-Threonine:NAD+ oxidoreductase (rxn01068_c0), EC 1.1.1.103
   NAD + L-Threonine → H+ + NADH + L-2-Amino-acetoacetate  (cytosol)
   Genes: NZ_CP035385_1_148385_149407

2. Tyramine:oxygen oxidoreductase(deaminating)(flavin-containing) (rxn01715_c0), EC 1.4.3.21, 1.4.3.4, 1.4.3.9
   H2O + O2 + Tyramine → H2O2 + NH3 + 4-Hydroxyphenylacetaldehyde  (cytosol)
   Genes: NZ_CP035385_1_2216473_2214236

3. Aminoacetone:oxygen oxidoreductase(deaminating)(flavin-containing) (rxn01833_c0), EC 1.4.3.21, 1.4.3.4, 1.4.3.9
   H2O + O2 + Aminoacetone → H2O2 + NH3 + 2-Oxopropanal  (cytosol)
   Genes: NZ_CP035385_1_2216473_2214236

4. Phenethylamine:oxygen oxidoreductase (deaminating) (rxn01903_c0), EC 1.4.3.21, 1.4.3.4, 1.4.3.9
   H2O + O2 + Phenethylamine → H2O2 + NH3 + alpha-Tolualdehyde  (cytosol)
   Genes: NZ_CP035385_1_2216473_2214236

5. primary-amine oxidase (rxn02250_c0), EC 1.4.3.21
   H2O + O2 + 1,3-Propanediamine → H2O2 + NH3 + 3-Aminopropanal  (cytosol)
   Genes: NZ_CP035385_1_2216473_2214236

6. primary-amine oxidase (rxn02828_c0), EC 1.4.3.21
   O2 + N-Methylputrescine → H2O2 + NH3 + 1-Methylpyrrolinium  (cytosol)
   Genes: NZ_CP035385_1_2216473_2214236

7. 4-(2-Aminoethyl)-1,2-benzenediol:oxygen oxidoreductase(deaminating)(flavin-containing) (rxn02993_c0), EC 1.4.3.21, 1.4.3.4, 1.4.3.9
   H2O + O2 + Dopamine → H2O2 + NH3 + Protocatechuatealdehyde  (cytosol)
   Genes: NZ_CP035385_1_2216473_2214236

8. rxn03639 (rxn03639_c0), EC 1.4.3.21
   H2O + O2 + N-Methylputrescine → H2O2 + NH3 + 4-Methylaminobutanal  (cytosol)
   Genes: NZ_CP035385_1_2216473_2214236

9. methylamine:oxygen oxidoreductase (deaminating) (copper-containing) (rxn04140_c0), EC 1.4.3.21
   H2O + O2 + Methanamine → H2O2 + NH3 + Formaldehyde  (cytosol)
   Genes: NZ_CP035385_1_2216473_2214236

10. primary-amine oxidase (rxn04571_c0), EC 1.4.3.21
   H2O + O2 + Cadaverine → H2O2 + NH3 + 5-Aminopentanal  (cytosol)
   Genes: NZ_CP035385_1_2216473_2214236

Genes: NZ_CP035385_1_148385_149407, NZ_CP035385_1_2216473_2214236